Tropane, piperidine and pyridine alkaloid biosynthesis in Gluconacetobacter diazotrophicus (strain ATCC 49037 / DSM 5601 / PAl5)
Subsystem of Path2Models BMID000000141568, a genome-scale metabolic model of Gluconacetobacter diazotrophicus (strain ATCC 49037 / DSM 5601 / PAl5). It holds 2 reactions and 7 genes.
The model assigns no subsystems; reactions are grouped by the KEGG pathway of their KEGG reaction, so a group may be only a fragment of its pathway. Arrows are two-way because the pipeline did not curate directions.

- 2-oxoglutarate + L-phenylalanine <=> keto-phenylpyruvate + L-glutamate in the intracellular. L-Phenylalanine:2-oxoglutarate aminotransferase (EC 2.6.1.1, 2.6.1.24, 2.6.1.42, 2.6.1.5, 2.6.1.57, 2.6.1.58, 2.6.1.60, 2.6.1.7, 2.6.1.9), encoded by GDI_0282 or GDI_3125 or GDI_3126 or MetaCyc_GJPS_615_MONOMER or MetaCyc_GJPS_3007_MONOMER or MetaCyc_GJPS_3179_MONOMER or MetaCyc_GJPS_3180_MONOMER.
- pyruvate + L-phenylalanine <=> keto-phenylpyruvate + L-alanine zwitterion in the intracellular. L-phenylalanine:pyruvate aminotransferase (EC 2.6.1.58), encoded by GDI_0282 or GDI_3125 or GDI_3126.

Genes: GDI_0282, GDI_3125, GDI_3126, MetaCyc_GJPS_615_MONOMER, MetaCyc_GJPS_3007_MONOMER, MetaCyc_GJPS_3179_MONOMER, MetaCyc_GJPS_3180_MONOMER